Vitamin B6 metabolism in Yarrowia lipolytica CLIB122
Subsystem of blankName (SysBioChalmers/Yarrowia_Multifactor), a genome-scale metabolic model of Yarrowia lipolytica CLIB122. It holds 7 reactions and 3 genes.

1. pyridoxine kinase (2029)
   ATP + pyridoxine + 0.0771562 prot_Q6CHH8 -> H+_p+1 + ADP + pyridoxine 5'-phosphate  (cytoplasm)
   Genes: YALI0A08668g

2. pyridoxine 5'-phosphate oxidase (955)
   oxygen + pyridoxine 5'-phosphate + 7.2622 prot_Q6C946 -> hydrogen peroxide + pyridoxal 5'-phosphate  (cytoplasm)
   Genes: YALI0D14322g

3. pyridoxine 5'-phosphate oxidase (reversible) (955_REV)
   hydrogen peroxide + pyridoxal 5'-phosphate + 0.230278 prot_Q6C946 -> oxygen + pyridoxine 5'-phosphate  (cytoplasm)
   Genes: YALI0D14322g

4. 4-hydroxy-L-threonine synthase (69)
   4-(phosphonooxy)-L-threonine + H2O + 20.9355 prot_Q6C0N3 -> 4-hydroxy-L-threonine + phosphate  (cytoplasm)
   Genes: YALI0F23221g

5. pyridoxamine 5'-phosphate oxidase (954)
   oxygen + H2O + pyridoxamine 5'-phosphate + 52.6258 prot_Q6C946 -> hydrogen peroxide + ammonium + pyridoxal 5'-phosphate  (cytoplasm)
   Genes: YALI0D14322g

6. pyridoxine oxidase (956)
   oxygen + pyridoxine + 0.960631 prot_Q6C946 -> hydrogen peroxide + pyridoxal  (cytoplasm)
   Genes: YALI0D14322g

7. pyridoxal oxidase (953)
   0.5 oxygen + 2 H2O + ammonium + pyridoxal + 0.30879 prot_Q6C946 -> 2 hydrogen peroxide + pyridoxamine  (cytoplasm)
   Genes: YALI0D14322g

Genes: YALI0A08668g, YALI0F23221g, YALI0D14322g